UACC_62_Zielinski_2017_core (PhysiCelldFBA/dfba_sbml_models): Sphingolipid metabolism
Organism: Homo sapiens
5 reactions and 5 genes.
The model file names no subsystems; reactions are grouped by the subsystem or pathway that their identifiers have in BiGG, VMH, KEGG or MetaCyc, so a group may be only a fragment of its pathway.

1. serine C-palmitoyltransferase, EC 2.3.1.50
   H+ + Palmitoyl-CoA (n-C16:0CoA) + L-Serine => 3-Dehydrosphinganine + CO2 + Coenzyme A  (cytosol)
   Genes: SPTLC1 and SPTLC2

2. 3-Dehydrosphinganine reductase, EC 1.1.1.102
   3-Dehydrosphinganine + H+ + Nicotinamide adenine dinucleotide - reduced => Nicotinamide adenine dinucleotide + Sphinganine  (cytosol)
   Genes: KDSR

3. dihydrosphingosine N-acyltransferase
   R total Coenzyme A + Sphinganine => Coenzyme A + dihydroceramide (homo sapiens) + H+  (cytosol)

4. dihydroceramide desaturase
   dihydroceramide (homo sapiens) + Nicotinamide adenine dinucleotide => ceramide (homo sapiens) + H+ + Nicotinamide adenine dinucleotide - reduced  (cytosol)
   Genes: DEGS1 or DEGS1

5. Sphingomyelin synthase (homo sapiens)
   ceramide (homo sapiens) + Phosphatidylcholine (homo sapiens) => diacylglycerol (homo sapiens) + sphingomyelin (homo sapiens)  (cytosol)
   Genes: SGMS1